AalgeraePRA339 (maureencarey/paradigm): genome-scale metabolic model of an organism or community that the file does not name
File with_biomass_AalgeraePRA339.xml in the GitHub repository maureencarey/paradigm.

The model has 787 reactions, 853 metabolites and 173 genes. Metabolites by compartment: cytosol 689, extracellular space 149, periplasm 7, mitochondrion 2, chloroplast 2, compartment x 1, compartment g 1, compartment f 1, extracellular 1.
The model file names no subsystems; reactions are grouped by the subsystem or pathway that their identifiers have in BiGG, VMH, KEGG or MetaCyc, so a group may be only a fragment of its pathway.

Subsystems (reactions, genes):
- Exchange and demand reactions: 151, 0
- Transport: 118, 25
- Reactions with no subsystem: 66, 23
- Glycerolipid metabolism: 52, 5
- Transport, extracellular: 45, 9
- Nucleotide Salvage Pathway: 38, 15
- Glycerophospholipid metabolism: 30, 7
- Cofactor and Prosthetic Group Biosynthesis: 29, 20
- tRNA charging: 20, 23
- Cell Envelope Biosynthesis: 14, 6
- Alternate Carbon Metabolism: 13, 13
- Lipids: 12, 4
- Pentose phosphate pathway: 11, 6
- Membrane Lipid Metabolism: 10, 3
- Glycolysis / Gluconeogenesis: 10, 10
- Fatty Acid Metabolism: 10, 3
- Fatty acid activation: 8, 2
- Phospholipid Biosynthesis: 8, 7
- Transport, Inner Membrane: 7, 1
- Fatty acid biosynthesis: 6, 3
- Lipid & Cell Wall Metabolism: 6, 4
- Fatty acid elongation: 6, 1
- Nucleotides: 5, 5
- Nucleotide Metabolism: 4, 4
- Glutamate metabolism: 3, 3
- Methylglyoxal Metabolism: 3, 3
- Oxidative Phosphorylation: 3, 7
- Pyruvate metabolism: 3, 1
- Cysteine Metabolism: 3, 4
- Pyrimidine metabolism: 3, 2
- Sterol Metabolism: 3, 2
- Fructose and mannose metabolism: 3, 2
- Sphingolipid metabolism: 3, 3
- Folate biosynthesis: 3, 1
- Lipopolysaccharide Biosynthesis / Recycling: 2, 2
- Biomass and maintenance functions: 2, 5
- Aminosugars metabolism: 2, 2
- Arabinose Metabolism: 2, 1
- Sterol Biosynthesis: 2, 2
- ATP-driven transport: 2, 1
- Transport, chloroplast: 2, 2
- Amino sugar and nucleotide sugar metabolism: 2, 2
- Vitamin B6 metabolism: 2, 1
- Fatty Acid Degradation: 2, 2
- Purine and Pyrimidine Biosynthesis: 2, 4
- Glycine and Serine Metabolism: 2, 2
- Glutathione metabolism: 2, 1
- Cholesterol metabolism: 2, 2
- Starch and sucrose metabolism: 2, 1
- One carbon pool by folate: 2, 1
- Alternate Carbon: 1, 1
- Folate Metabolism: 1, 1
- Transport, Peroxisomal: 1, 1
- Valine, leucine and isoleucine degradation: 1, 1
- Porphyrin and chlorophyll metabolism: 1, 1
- Glycerolipid Synthesis: 1, 1
- Vitamins and Cofactor Biosynthesis: 1, 1
- Cofactor recycling: 1, 1
- Nitrogen metabolism: 1, 1
- Tyrosine, Tryptophan, and Phenylalanine Metabolism: 1, 1
- ROS Detoxification: 1, 1
- Cofactor and Prosthetic Group Metabolism: 1, 1
- Pentose and glucuronate interconversions: 1, 2
- Riboflavin metabolism: 1, 1
- Transport, Mitochondrial: 1, 1
- Xylose Metabolism: 1, 1
- Transport, mitochondria: 1, 1
- Carbohydrates and related molecules: 1, 1
- Alanine and Aspartate Metabolism: 1, 1
- Complex Alcohol Metabolism: 1, 1
- Methionine Metabolism: 1, 1
- Other Amino Acid Metabolism: 1, 1
- Purine metabolism: 1, 1
- TCA cycle: 1, 1
- Phospholipid Metabolism: 1, 1
- Transport, Golgi Apparatus: 1, 1
- Quinone Biosynthesis: 1, 2
- Arginine and proline metabolism: 1, 2
- Anaplerotic Reactions: 1, 1
- Biotin metabolism: 1, 1
- Translation: 1, 1
- Thiamin Biosynthesis: 1, 1
- Aromatic Compound degradation: 1, 1
- Transport, flagella: 1, 1
- Biosynthesis of unsaturated fatty acids: 1, 1
- N-Glycan biosynthesis: 1, 1
- Alternate Carbon, Butanediol Metabolism: 1, 1
- Fatty acid synthesis: 1, 0
- Amino acids and related molecules: 1, 0
- Butanoate metabolism: 1, 0
- ORN transport: 1, 0
- Energy Metabolism: 1, 0
- Pyruvate metabolism;Glyoxylate metabolism: 1, 0
- Selenoamino acid metabolism: 1, 0
- Phosphoglycerolipid metabolism: 1, 0
- Intracellular demand: 1, 0

Biomass reaction generic_biomass: 0.1364 L-Alanine + 0.1349 L-Arginine + 0.6245 L-Asparagine + 0.2994 L-Aspartate + 60.01 ATP + 0.0674 L-Cysteine + 0.1353 L-Glutamine + 0.3505 L-Glutamate + 0.1827 Glycine + 0.1063 L-Histidine + 0.3566 L-Isoleucine + 0.3405 L-Leucine + 0.5124 L-Lysine + 0.1019 L-Methionine + 0.1823 L-Phenylalanine + 0.1085 L-Proline + 0.3055 L-Serine + 0.2045 L-Threonine + 0.02095 L-Tryptophan + 0.1379 L-Tyrosine + 0.203 L-Valine => 59.81 ADP + biomass + 59.81 H+ + 59.806 Phosphate

Biomass reaction protein aggregate reaction for biomass: 0.1364 L-Alanyl-tRNA(Ala) + 0.1349 L-Arginyl-tRNA(Arg) + 0.6245 L-Asparaginyl-tRNA(Asn) + 0.2994 L-Aspartyl-tRNA(Asp) + 0.0674 L-Cysteinyl-tRNA(Cys) + 0.1 N Formylmethionyl tRNA + 0.1353 L-Glutaminyl-tRNA(Gln) + 0.3505 L-Glutamyl-tRNA(Glu) + 0.1827 Glycyl-tRNA(Gly) + 0.1063 L-Histidyl-tRNA(His) + 0.3566 L-Isoleucyl-tRNA(Ile) + 0.3405 L-Leucyl-tRNA(Leu) + 0.5124 L-Lysine-tRNA (Lys) + 0.1019 L-Methionyl-tRNA (Met) + 0.1823 L-Phenylalanyl-tRNA(Phe) + 0.1085 L-Prolyl-tRNA(Pro) + 0.3055 L-Seryl-tRNA(Ser) + 0.2045 L-Threonyl-tRNA(Thr) + 0.02095 L-Tryptophanyl-tRNA(Trp) + 0.1379 L-Tyrosyl-tRNA(Tyr) + 0.203 L-Valyl-tRNA(Val) => protein